Nucleotide sugar metabolism in Escherichia coli O104 H4 str 2011C 3493
Subsystem of AGORA2 Escherichia coli O104 H4 str 2011C 3493, a genome-scale metabolic model of Escherichia coli O104 H4 str 2011C 3493, version 2.01. It holds 5 reactions and 12 genes.

1. GTP:alpha-D-glucose-1-phosphate guanylyltransferase (AGPGT)
   D-Glucose 1-phosphate + GTP + proton → GDP-glucose + Diphosphate  (cytosol)
   Genes: O3K_16760 or YP_006780026.1

2. CDP-3,6-dideoxy-D-glucose 2-epimerase (DDOGE)
   CDP-3,6-dideoxy-D-glucose ⇌ CDP-3,6-dideoxy-D-mannose  (cytosol)
   Genes: YP_006781633.1 or O3K_24935 or O3K_09240

3. Glucose-1-Phosphate Thymidylyltransferase (G1PTT), EC 2.7.7.24
   dTTP + D-Glucose 1-phosphate + proton → dTDP-glucose(2-) + Diphosphate  (cytosol)
   Genes: O3K_24920 or O3K_19680 or YP_006781630.1
   MetaNetX MNXR69063

4. DTDPglucose 4, 6-Dehydratase (TDPGDH), EC 4.2.1.46
   dTDP-glucose(2-) → dTDP-4-dehydro-6-deoxy-alpha-D-glucose(2-) + Water  (cytosol)
   Genes: YP_006781631.1 or O3K_24925
   MetaNetX MNXR5009

5. ATP:D-ribose-5-phosphate 1-phosphotransferase (R5PPT)
   ATP + alpha-D-Ribose 5-phosphate ⇌ ADP + proton + D-Ribose 1,5-bisphosphate  (cytosol)
   Genes: YP_006779575.1 or O3K_14460

Genes: O3K_16760, YP_006780026.1, YP_006781633.1, O3K_24935, O3K_09240, O3K_24920, O3K_19680, YP_006781630.1, YP_006779575.1, O3K_14460, YP_006781631.1, O3K_24925